Valine, leucine, and isoleucine metabolism in Escherichia coli Nissle 1917
Subsystem of Escherichia_coli_Nissle_1917_SEED_model (chan-csu/modelEcnLggExoMetabolomes), a genome-scale metabolic model of Escherichia coli Nissle 1917. It holds 16 reactions and 15 genes.
The model file names no subsystems; reactions are grouped by the subsystem or pathway that their identifiers have in BiGG, VMH, KEGG or MetaCyc, so a group may be only a fragment of its pathway.

1. Acetolactate synthase, EC 2.2.1.6
   2 Pyruvate + H+ -> CO2 + (S)-2-Acetolactate  (cytosol)
   Genes: (ECOLIN_RS00415 and ECOLIN_RS00420) or (ECOLIN_RS21175 and ECOLIN_RS21180)
   Note: PROTEIN_ASSOCIATION:((ECOLIN_RS00415 and ECOLIN_RS00420) or (ECOLIN_RS21175 and ECOLIN_RS21180))

2. Ketol-acid reductoisomerase (2,3-dihydroxy-3-methylbutanoate), EC 1.1.1.383, 1.1.1.86
   H+ + Nicotinamide adenine dinucleotide phosphate - reduced + (S)-2-Acetolactate <-> Nicotinamide adenine dinucleotide phosphate + (R)-2,3-Dihydroxy-3-methylbutanoate  (cytosol)
   Genes: ECOLIN_RS21680
   Note: PROTEIN_ASSOCIATION:ECOLIN_RS21680

3. Dihydroxy-acid dehydratase (2,3-dihydroxy-3-methylbutanoate), EC 4.2.1.9
   (R)-2,3-Dihydroxy-3-methylbutanoate -> H2O + 3-Methyl-2-oxobutanoate  (cytosol)
   Genes: ECOLIN_RS21665
   Note: PROTEIN_ASSOCIATION:ECOLIN_RS21665

4. Valine transaminase, EC 2.6.1.42, 2.6.1.6
   2-Oxoglutarate + L-Valine <-> L-Glutamate + 3-Methyl-2-oxobutanoate  (cytosol)
   Genes: ECOLIN_RS21660
   Note: PROTEIN_ASSOCIATION:ECOLIN_RS21660

5. 2-isopropylmalate synthase, EC 2.3.3.13
   H2O + Acetyl-CoA + 3-Methyl-2-oxobutanoate -> H+ + Coenzyme A + 3-Carboxy-3-hydroxy-4-methylpentanoate  (cytosol)
   Genes: ECOLIN_RS00400
   Note: PROTEIN_ASSOCIATION:ECOLIN_RS00400

6. 2-isopropylmalate hydratase, EC 4.2.1.33
   3-Carboxy-3-hydroxy-4-methylpentanoate <-> H2O + 2-Isopropylmaleate  (cytosol)
   Genes: ECOLIN_RS00385 and ECOLIN_RS00390
   Note: PROTEIN_ASSOCIATION:(ECOLIN_RS00385 and ECOLIN_RS00390)

7. 3-isopropylmalate dehydratase, EC 4.2.1.33
   3-Carboxy-2-hydroxy-4-methylpentanoate <-> H2O + 2-Isopropylmaleate  (cytosol)
   Genes: ECOLIN_RS00385 and ECOLIN_RS00390
   Note: PROTEIN_ASSOCIATION:(ECOLIN_RS00385 and ECOLIN_RS00390)

8. Valine-pyruvate aminotransferase, EC 2.6.1.66
   Pyruvate + L-Valine <-> L-Alanine + 3-Methyl-2-oxobutanoate  (cytosol)
   Genes: ECOLIN_RS20425
   Note: PROTEIN_ASSOCIATION:ECOLIN_RS20425

9. Leucine transaminase (irreversible), EC 2.6.1.42, 2.6.1.6, 2.6.1.67
   4-Methyl-2-oxopentanoate + L-Glutamate -> 2-Oxoglutarate + L-Leucine  (cytosol)
   Genes: ECOLIN_RS21660 or ECOLIN_RS23420
   Note: PROTEIN_ASSOCIATION:(ECOLIN_RS21660 or ECOLIN_RS23420)

10. Isoleucine transaminase, EC 2.6.1.42
   2-Oxoglutarate + L-Isoleucine <-> L-Glutamate + (S)-3-Methyl-2-oxopentanoate  (cytosol)
   Genes: ECOLIN_RS21660
   Note: PROTEIN_ASSOCIATION:ECOLIN_RS21660

11. 3-isopropylmalate dehydrogenase, EC 1.1.1.85
   Nicotinamide adenine dinucleotide + 3-Carboxy-2-hydroxy-4-methylpentanoate -> H+ + Nicotinamide adenine dinucleotide - reduced + 3-Carboxy-4-methyl-2-oxopentanoate  (cytosol)
   Genes: ECOLIN_RS00395
   Note: PROTEIN_ASSOCIATION:ECOLIN_RS00395

12. 2-Oxo-4-methyl-3-carboxypentanoate decarboxylation, EC 1.1.1.85
   H+ + 3-Carboxy-4-methyl-2-oxopentanoate -> CO2 + 4-Methyl-2-oxopentanoate  (cytosol)
   Genes: unknown gene
   Note: PROTEIN_ASSOCIATION:Unknown

13. L-threonine deaminase, EC 4.3.1.19
   L-Threonine -> 2-Oxobutanoate + Ammonium  (cytosol)
   Genes: ECOLIN_RS21670 or ECOLIN_RS17940
   Note: PROTEIN_ASSOCIATION:(ECOLIN_RS21670 or ECOLIN_RS17940)

14. 2-aceto-2-hydroxybutanoate synthase, EC 2.2.1.6
   Pyruvate + H+ + 2-Oxobutanoate -> CO2 + (S)-2-Aceto-2-hydroxybutanoate  (cytosol)
   Genes: (ECOLIN_RS21175 and ECOLIN_RS21180) or (ECOLIN_RS00415 and ECOLIN_RS00420)
   Note: PROTEIN_ASSOCIATION:((ECOLIN_RS21175 and ECOLIN_RS21180) or (ECOLIN_RS00415 and ECOLIN_RS00420))

15. Ketol-acid reductoisomerase (2-Acetolactate), EC 1.1.1.86
   H+ + Nicotinamide adenine dinucleotide phosphate - reduced + (S)-2-Aceto-2-hydroxybutanoate <-> Nicotinamide adenine dinucleotide phosphate + (R)-2,3-Dihydroxy-3-methylpentanoate  (cytosol)
   Genes: ECOLIN_RS21680
   Note: PROTEIN_ASSOCIATION:ECOLIN_RS21680

16. Dihydroxy-acid dehydratase (2,3-dihydroxy-3-methylpentanoate), EC 4.2.1.9
   (R)-2,3-Dihydroxy-3-methylpentanoate -> H2O + (S)-3-Methyl-2-oxopentanoate  (cytosol)
   Genes: ECOLIN_RS21665
   Note: PROTEIN_ASSOCIATION:ECOLIN_RS21665